Riboflavin metabolism in Pseudomonas paraeruginosa PA7
Subsystem of Pseudomonas_aeruginosa_PA7_SEED_model (liaochen1988/Source_code_for_Pseudomonas_Metabolomics_Paper), a genome-scale metabolic model of Pseudomonas paraeruginosa PA7. It holds 9 reactions and 10 genes.
The model file names no subsystems; reactions are grouped by the subsystem or pathway that their identifiers have in BiGG, VMH, KEGG or MetaCyc, so a group may be only a fragment of its pathway.

1. D ribulose 5 phosphate formate lyase L 3 4 dihydroxybutan 2 one 4 phosphate forming, EC 4.1.99.12
   D-Ribulose5-phosphate => Formate + H+ + 3-4-dihydroxy-2-butanone4-phosphate  (cytosol_0)
   Genes: (fig|287.6657.peg.1038 or fig|287.6657.peg.1031) and fig|287.6657.peg.1031

2. 5 amino 6 D ribitylaminouracil butanedionetransferase, EC 2.5.1.78
   4--1-D-Ribitylamino-5-aminouracil + 3-4-dihydroxy-2-butanone4-phosphate <=> 2 H2O + Phosphate + H+ + 6-7-Dimethyl-8--1-D-ribityllumazine  (cytosol_0)
   Genes: fig|287.6657.peg.1032

3. 6 7 Dimethyl 8 1 D ribityllumazine 6 7 dimethyl 8 1 D ribityllumazine 2 3 butanediyltransferase, EC 2.5.1.9
   H+ + 2 6-7-Dimethyl-8--1-D-ribityllumazine => Riboflavin + 4--1-D-Ribitylamino-5-aminouracil  (cytosol_0)
   Genes: fig|287.6657.peg.1030

4. ATP:riboflavin 5'-phosphotransferase, EC 2.7.1.26
   ATP + Riboflavin <=> ADP + FMN + H+  (cytosol_0)
   Genes: fig|287.6657.peg.5126 and fig|287.6657.peg.5126

5. ATP:FMN adenylyltransferase, EC 2.7.7.2
   ATP + FMN => PPi + FAD  (cytosol_0)
   Genes: fig|287.6657.peg.5126 and fig|287.6657.peg.5126

6. GTP 7 8 8 9 dihydrolase diphosphate forming, EC 3.5.4.25
   3 H2O + GTP => PPi + Formate + 3 H+ + 2,5-Diamino-6-(5'-phosphoribosylamino)-4-pyrimidineone  (cytosol_0)
   Genes: fig|287.6657.peg.1038 or fig|287.6657.peg.1031

7. 2 5 Diamino 6 hydroxy 4 5 phosphoribosylamino pyrimidine 2 aminohydrolase, EC 3.5.4.26
   H2O + H+ + 2,5-Diamino-6-(5'-phosphoribosylamino)-4-pyrimidineone => NH3 + 5-Amino-6--5-phosphoribosylaminouracil  (cytosol_0)
   Genes: (fig|287.6657.peg.1029 and fig|287.6657.peg.1029) or (fig|287.6657.peg.3759 or fig|287.6657.peg.217 or fig|287.6657.peg.225 or fig|287.6657.peg.2693)

8. 5-amino-6-(5-phosphoribitylamino)uracil:NADP+ 1'-oxidoreductase, EC 1.1.1.193
   NADP + 5-Amino-6--5-phosphoribitylaminouracil <=> NADPH + H+ + 5-Amino-6--5-phosphoribosylaminouracil  (cytosol_0)
   Genes: fig|287.6657.peg.1029 or fig|287.6657.peg.1029

9. pyrimidine phosphatase, EC 3.1.3.-, 3.1.3.104
   H2O + 5-Amino-6--5-phosphoribitylaminouracil => 4--1-D-Ribitylamino-5-aminouracil + Phosphate  (cytosol_0)
   Genes: unknown gene

Genes: fig|287.6657.peg.1038, fig|287.6657.peg.1031, fig|287.6657.peg.5126, fig|287.6657.peg.1032, fig|287.6657.peg.1030, fig|287.6657.peg.1029, fig|287.6657.peg.3759, fig|287.6657.peg.217, fig|287.6657.peg.225, fig|287.6657.peg.2693